One subsystem of blankName (saezlab/metabo-usecases), a genome-scale metabolic model of an organism or community that the file does not name: 4154 reactions and 556 genes (part 8 of 19).

1248. MAR05682
   Na+ [extracellular] + phenylalanine [extracellular] + tryptophan [cytosol] → Na+ [cytosol] + phenylalanine [cytosol] + tryptophan [extracellular]
   Genes: Slc7a6
   Evidence: PMID 14770309, 14770310

1249. MAR05667
   Na+ [extracellular] + phenylalanine [cytosol] + tryptophan [extracellular] → Na+ [cytosol] + phenylalanine [extracellular] + tryptophan [cytosol]
   Genes: Slc7a5 or Slc7a6
   Evidence: PMID 14770309, 14770310

1250. MAR05683
   Na+ [extracellular] + phenylalanine [extracellular] + tyrosine [cytosol] → Na+ [cytosol] + phenylalanine [cytosol] + tyrosine [extracellular]
   Genes: Slc7a6
   Evidence: PMID 14770309, 14770310

1251. MAR05698
   Na+ [extracellular] + phenylalanine [cytosol] + tyrosine [extracellular] → Na+ [cytosol] + phenylalanine [extracellular] + tyrosine [cytosol]
   Genes: Slc7a6
   Evidence: PMID 14770309, 14770310

1252. MAR05686
   Na+ [extracellular] + phenylalanine [extracellular] + proline [cytosol] → Na+ [cytosol] + phenylalanine [cytosol] + proline [extracellular]
   Genes: Slc7a6
   Evidence: PMID 14770309, 14770310

1253. MAR05743
   Na+ [extracellular] + phenylalanine [cytosol] + proline [extracellular] → Na+ [cytosol] + phenylalanine [extracellular] + proline [cytosol]
   Genes: Slc7a6
   Evidence: PMID 14770309, 14770310

1254. MAR05688
   Na+ [extracellular] + phenylalanine [extracellular] + valine [cytosol] → Na+ [cytosol] + phenylalanine [cytosol] + valine [extracellular]
   Genes: Slc7a6
   Evidence: PMID 14770309, 14770310

1255. MAR05773
   Na+ [extracellular] + phenylalanine [cytosol] + valine [extracellular] → Na+ [cytosol] + phenylalanine [extracellular] + valine [cytosol]
   Genes: Slc7a6
   Evidence: PMID 14770309, 14770310

1256. MAR05689
   Na+ [extracellular] + phenylalanine [extracellular] + threonine [cytosol] → Na+ [cytosol] + phenylalanine [cytosol] + threonine [extracellular]
   Genes: Slc7a6
   Evidence: PMID 14770309, 14770310

1257. MAR05788
   Na+ [extracellular] + phenylalanine [cytosol] + threonine [extracellular] → Na+ [cytosol] + phenylalanine [extracellular] + threonine [cytosol]
   Genes: Slc7a6
   Evidence: PMID 14770309, 14770310

1258. MAR05857
   lysine [cytosol] + Na+ [extracellular] + phenylalanine [extracellular] → lysine [extracellular] + Na+ [cytosol] + phenylalanine [cytosol]
   Genes: Slc7a6
   Evidence: PMID 14770309, 14770310

1259. MAR05910
   lysine [extracellular] + serine [cytosol] → lysine [cytosol] + serine [extracellular]
   Genes: Slc3a1 and Slc7a6 and Slc7a9
   Evidence: PMID 14770309, 14770310

1260. MAR05842
   lysine [cytosol] + Na+ [extracellular] + serine [extracellular] → lysine [extracellular] + Na+ [cytosol] + serine [cytosol]
   Genes: Slc3a1 or Slc7a6 or Slc7a7
   Evidence: PMID 14770309, 14770310

1261. MAR05911
   lysine [extracellular] + methionine [cytosol] → lysine [cytosol] + methionine [extracellular]
   Genes: Slc3a1 and Slc7a6 and Slc7a9
   Evidence: PMID 14770309, 14770310

1262. MAR05847
   lysine [cytosol] + methionine [extracellular] + Na+ [extracellular] → lysine [extracellular] + methionine [cytosol] + Na+ [cytosol]
   Genes: Slc7a6
   Evidence: PMID 14770309, 14770310

1263. MAR05912
   lysine [extracellular] + tryptophan [cytosol] → lysine [cytosol] + tryptophan [extracellular]
   Genes: Slc3a1 and Slc7a6 and Slc7a9
   Evidence: PMID 14770309, 14770310

1264. MAR05852
   lysine [cytosol] + Na+ [extracellular] + tryptophan [extracellular] → lysine [extracellular] + Na+ [cytosol] + tryptophan [cytosol]
   Genes: Slc7a6
   Evidence: PMID 14770309, 14770310

1265. MAR05913
   lysine [extracellular] + phenylalanine [cytosol] → lysine [cytosol] + phenylalanine [extracellular]
   Genes: Slc3a1 and Slc7a6 and Slc7a9
   Evidence: PMID 14770309, 14770310

1266. MAR05862
   lysine [cytosol] + Na+ [extracellular] + tyrosine [extracellular] → lysine [extracellular] + Na+ [cytosol] + tyrosine [cytosol]
   Genes: Slc7a6
   Evidence: PMID 14770309, 14770310

1267. MAR05914
   lysine [extracellular] + tyrosine [cytosol] → lysine [cytosol] + tyrosine [extracellular]
   Genes: Slc3a1 and Slc7a6 and Slc7a9
   Evidence: PMID 14770309, 14770310

1268. MAR05877
   lysine [cytosol] + Na+ [extracellular] + proline [extracellular] → lysine [extracellular] + Na+ [cytosol] + proline [cytosol]
   Genes: Slc7a6
   Evidence: PMID 14770309, 14770310

1269. MAR05917
   lysine [extracellular] + proline [cytosol] → lysine [cytosol] + proline [extracellular]
   Genes: Slc3a1 and Slc7a6 and Slc7a9
   Evidence: PMID 14770309, 14770310

1270. MAR05887
   lysine [cytosol] + Na+ [extracellular] + valine [extracellular] → lysine [extracellular] + Na+ [cytosol] + valine [cytosol]
   Genes: Slc7a6
   Evidence: PMID 14770309, 14770310

1271. MAR05919
   lysine [extracellular] + valine [cytosol] → lysine [cytosol] + valine [extracellular]
   Genes: Slc3a1 and Slc7a6 and Slc7a9
   Evidence: PMID 14770309, 14770310

1272. MAR05892
   lysine [cytosol] + Na+ [extracellular] + threonine [extracellular] → lysine [extracellular] + Na+ [cytosol] + threonine [cytosol]
   Genes: Slc7a6
   Evidence: PMID 14770309, 14770310

1273. MAR05920
   lysine [extracellular] + threonine [cytosol] → lysine [cytosol] + threonine [extracellular]
   Genes: Slc3a1 and Slc7a6 and Slc7a9
   Evidence: PMID 14770309, 14770310

1274. MAR06302
   lysine [cytosol] + ornithine [mitochondria] + H+ [inner mitochondria] → H+ [mitochondria] + lysine [mitochondria] + ornithine [cytosol]
   Genes: Slc25a15 or Slc25a2
   Evidence: PMID 14598172

1275. MAR06301
   lysine [mitochondria] + ornithine [cytosol] + H+ [inner mitochondria] → H+ [mitochondria] + lysine [cytosol] + ornithine [mitochondria]
   Genes: Slc25a15 or Slc25a2
   Evidence: PMID 14598172

1276. MAR08016
   lysine [cytosol] → lysine [peroxisome]

1277. MAR08918
   lysine [cytosol] ⇌ lysine [nucleus]

1278. MAR05105
   H+ [cytosol] + ornithine [mitochondria] → H+ [mitochondria] + ornithine [cytosol]
   Genes: Slc25a15 or Slc25a2
   Evidence: PMID 14598172, 8132483

1279. MAR05864
   Na+ [extracellular] + ornithine [cytosol] + tyrosine [extracellular] → Na+ [cytosol] + ornithine [extracellular] + tyrosine [cytosol]
   Genes: Slc7a6
   Evidence: PMID 14770309, 14770310

1280. MAR05944
   ornithine [extracellular] + tryptophan [cytosol] → ornithine [cytosol] + tryptophan [extracellular]
   Genes: Slc3a1 and Slc7a6 and Slc7a9
   Evidence: PMID 14770309, 14770310

1281. MAR05879
   Na+ [extracellular] + ornithine [cytosol] + proline [extracellular] → Na+ [cytosol] + ornithine [extracellular] + proline [cytosol]
   Genes: Slc7a6
   Evidence: PMID 14770309, 14770310

1282. MAR05945
   ornithine [extracellular] + phenylalanine [cytosol] → ornithine [cytosol] + phenylalanine [extracellular]
   Genes: Slc3a1 and Slc7a6 and Slc7a9
   Evidence: PMID 14770309, 14770310

1283. MAR05889
   Na+ [extracellular] + ornithine [cytosol] + valine [extracellular] → Na+ [cytosol] + ornithine [extracellular] + valine [cytosol]
   Genes: Slc7a6
   Evidence: PMID 14770309, 14770310

1284. MAR05946
   ornithine [extracellular] + tyrosine [cytosol] → ornithine [cytosol] + tyrosine [extracellular]
   Genes: Slc3a1 and Slc7a6 and Slc7a9
   Evidence: PMID 14770309, 14770310

1285. MAR05894
   Na+ [extracellular] + ornithine [cytosol] + threonine [extracellular] → Na+ [cytosol] + ornithine [extracellular] + threonine [cytosol]
   Genes: Slc7a6
   Evidence: PMID 14770309, 14770310

1286. MAR05949
   ornithine [extracellular] + proline [cytosol] → ornithine [cytosol] + proline [extracellular]
   Genes: Slc3a1 and Slc7a6 and Slc7a9
   Evidence: PMID 14770309, 14770310

1287. MAR05527
   proline [cytosol] + tryptophan [extracellular] ⇌ proline [extracellular] + tryptophan [cytosol]
   Genes: Abca1 or Slc7a5
   Evidence: PMID 14770309, 14770310

1288. MAR05544
   proline [cytosol] + tyrosine [extracellular] ⇌ proline [extracellular] + tyrosine [cytosol]
   Genes: Slc7a5
   Evidence: PMID 14770309, 14770310

1289. MAR05564
   proline [cytosol] + valine [extracellular] ⇌ proline [extracellular] + valine [cytosol]
   Genes: Slc7a5
   Evidence: PMID 14770309, 14770310

1290. MAR05565
   proline [cytosol] + threonine [extracellular] ⇌ proline [extracellular] + threonine [cytosol]
   Genes: Slc7a5
   Evidence: PMID 14770309, 14770310

1291. MAR05740
   Na+ [extracellular] + proline [extracellular] + serine [cytosol] → Na+ [cytosol] + proline [cytosol] + serine [extracellular]
   Genes: Slc7a6
   Evidence: PMID 14770309, 14770310

1292. MAR05641
   Na+ [extracellular] + proline [cytosol] + serine [extracellular] → Na+ [cytosol] + proline [extracellular] + serine [cytosol]
   Genes: Slc7a5 or Slc7a6
   Evidence: PMID 14770309, 14770310

1293. MAR05741
   methionine [cytosol] + Na+ [extracellular] + proline [extracellular] → methionine [extracellular] + Na+ [cytosol] + proline [cytosol]
   Genes: Slc7a6
   Evidence: PMID 14770309, 14770310

1294. MAR05656
   methionine [extracellular] + Na+ [extracellular] + proline [cytosol] → methionine [cytosol] + Na+ [cytosol] + proline [extracellular]
   Genes: Slc7a5 or Slc7a6
   Evidence: PMID 14770309, 14770310

1295. MAR05771
   methionine [cytosol] + Na+ [extracellular] + valine [extracellular] → methionine [extracellular] + Na+ [cytosol] + valine [cytosol]
   Genes: Slc7a6
   Evidence: PMID 14770309, 14770310

1296. MAR05658
   methionine [extracellular] + Na+ [extracellular] + valine [cytosol] → methionine [cytosol] + Na+ [cytosol] + valine [extracellular]
   Genes: Slc7a5 or Slc7a6
   Evidence: PMID 14770309, 14770310

1297. MAR05786
   methionine [cytosol] + Na+ [extracellular] + threonine [extracellular] → methionine [extracellular] + Na+ [cytosol] + threonine [cytosol]
   Genes: Slc7a6
   Evidence: PMID 14770309, 14770310

1298. MAR05659
   methionine [extracellular] + Na+ [extracellular] + threonine [cytosol] → methionine [cytosol] + Na+ [cytosol] + threonine [extracellular]
   Genes: Slc7a5 or Slc7a6
   Evidence: PMID 14770309, 14770310

1299. MAR05112
   methionine [cytosol] → methionine [mitochondria]
   Evidence: PMID 911815, 12930836, 16288981

1300. MAR05091
   threonine [extracellular] → threonine [cytosol]
   Genes: (Slc3a2 and Slc7a8) or Slc36a1 or Slc43a1 or Slc43a2 or Slc7a1 or Slc7a10 or Slc7a2 or Slc7a3 or Slc7a5 or Slc7a7
   Evidence: PMID 12930836, 16288981, 911815, 10049700, 10574970, 11389679, 11557028, 11564694, 12824232, 14574404

1301. MAR05509
   serine [cytosol] + threonine [extracellular] ⇌ serine [extracellular] + threonine [cytosol]
   Genes: Slc7a5
   Evidence: PMID 14770309, 14770310

1302. MAR05079
   serine [extracellular] → serine [cytosol]
   Genes: (Slc3a2 and Slc7a8) or Slc36a1 or Slc43a1 or Slc43a2 or Slc7a1 or Slc7a10 or Slc7a2 or Slc7a3 or Slc7a5 or Slc7a7
   Evidence: PMID 12930836, 16288981, 911815, 10049700, 10574970, 11389679, 11557028, 11564694, 12824232, 14574404

1303. MAR05501
   serine [cytosol] + tryptophan [extracellular] ⇌ serine [extracellular] + tryptophan [cytosol]
   Genes: Slc7a5
   Evidence: PMID 14770309, 14770310

1304. MAR05503
   serine [cytosol] + tyrosine [extracellular] ⇌ serine [extracellular] + tyrosine [cytosol]
   Genes: Slc7a5
   Evidence: PMID 14770309, 14770310

1305. MAR05508
   serine [cytosol] + valine [extracellular] ⇌ serine [extracellular] + valine [cytosol]
   Genes: Slc7a5
   Evidence: PMID 14770309, 14770310

1306. MAR05636
   Na+ [extracellular] + serine [extracellular] + tryptophan [cytosol] → Na+ [cytosol] + serine [cytosol] + tryptophan [extracellular]
   Genes: Slc7a5 or Slc7a6
   Evidence: PMID 14770309, 14770310

1307. MAR05665
   Na+ [extracellular] + serine [cytosol] + tryptophan [extracellular] → Na+ [cytosol] + serine [extracellular] + tryptophan [cytosol]
   Genes: Slc7a5 or Slc7a6
   Evidence: PMID 14770309, 14770310

1308. MAR05638
   Na+ [extracellular] + serine [extracellular] + tyrosine [cytosol] → Na+ [cytosol] + serine [cytosol] + tyrosine [extracellular]
   Genes: Slc7a5 or Slc7a6
   Evidence: PMID 14770309, 14770310

1309. MAR05695
   Na+ [extracellular] + serine [cytosol] + tyrosine [extracellular] → Na+ [cytosol] + serine [extracellular] + tyrosine [cytosol]
   Genes: Slc7a6
   Evidence: PMID 14770309, 14770310

1310. MAR05643
   Na+ [extracellular] + serine [extracellular] + valine [cytosol] → Na+ [cytosol] + serine [cytosol] + valine [extracellular]
   Genes: Slc7a5 or Slc7a6
   Evidence: PMID 14770309, 14770310

1311. MAR05770
   Na+ [extracellular] + serine [cytosol] + valine [extracellular] → Na+ [cytosol] + serine [extracellular] + valine [cytosol]
   Genes: Slc7a6
   Evidence: PMID 14770309, 14770310

1312. MAR05644
   Na+ [extracellular] + serine [extracellular] + threonine [cytosol] → Na+ [cytosol] + serine [cytosol] + threonine [extracellular]
   Genes: Slc1a4 or Slc1a5 or Slc7a6
   Evidence: PMID 14770309, 14770310

1313. MAR05785
   Na+ [extracellular] + serine [cytosol] + threonine [extracellular] → Na+ [cytosol] + serine [extracellular] + threonine [cytosol]
   Genes: Slc1a4 or Slc1a5 or Slc7a6
   Evidence: PMID 14770309, 14770310

1314. MAR06374
   H+ [extracellular] + serine [extracellular] → H+ [cytosol] + serine [cytosol]
   Genes: Slc36a1 or Slc36a2 or Slc36a3 or Slc36a4
   Evidence: PMID 12748860

1315. MAR08687
   cystine [extracellular] + serine [cytosol] → cystine [cytosol] + serine [extracellular]
   Genes: Slc3a1 and Slc7a6 and Slc7a9

1316. MAR06375
   Na+ [extracellular] + serine [extracellular] → Na+ [cytosol] + serine [cytosol]
   Genes: Slc38a1 or Slc38a2 or Slc38a4 or Slc6a15 or Slc6a19
   Evidence: PMID 12845534, 10823827, 11452978, 15632147

1317. MAR05114
   serine [cytosol] → serine [mitochondria]
   Genes: Sfxn1 or Sfxn3
   Evidence: PMID 30442778

1318. MAR04468
   serine [cytosol] ⇌ serine [peroxisome]

1319. MAR06381
   H+ [cytosol] + Na+ [extracellular] + serine [extracellular] → H+ [extracellular] + Na+ [cytosol] + serine [cytosol]
   Genes: Slc38a1 or Slc38a2 or Slc38a4 or Slc38a5
   Evidence: PMID 12845534

1320. MAR08735
   H+ [cytosol] + 2 Na+ [extracellular] + serine [extracellular] → H+ [extracellular] + 2 Na+ [cytosol] + serine [cytosol]
   Genes: Slc38a5

1321. MAR09600
   chloride [extracellular] + 2 Na+ [extracellular] + serine [extracellular] → chloride [cytosol] + 2 Na+ [cytosol] + serine [cytosol]
   Genes: Slc6a14 or Slc6a9

1322. Serine Transport by B0At3
   chloride [extracellular] + Na+ [extracellular] + serine [extracellular] → chloride [cytosol] + Na+ [cytosol] + serine [cytosol]
   Genes: Cltrn and Slc6a18

1323. MAR05530
   threonine [cytosol] + tryptophan [extracellular] ⇌ threonine [extracellular] + tryptophan [cytosol]
   Genes: Abca1 or Slc7a5
   Evidence: PMID 14770309, 14770310

1324. MAR05326
   Na+ [extracellular] + threonine [extracellular] → Na+ [cytosol] + threonine [cytosol]
   Genes: Slc38a1 or Slc38a2 or Slc38a4 or Slc6a15
   Evidence: PMID 12845534, 10823827, 11452978, 15632147

1325. MAR05547
   threonine [cytosol] + tyrosine [extracellular] ⇌ threonine [extracellular] + tyrosine [cytosol]
   Genes: Slc4a5 or Slc7a5
   Evidence: PMID 14770309, 14770310

1326. MAR05572
   threonine [cytosol] + valine [extracellular] ⇌ threonine [extracellular] + valine [cytosol]
   Genes: Slc7a5
   Evidence: PMID 14770309, 14770310

1327. MAR05787
   Na+ [extracellular] + threonine [extracellular] + tryptophan [cytosol] → Na+ [cytosol] + threonine [cytosol] + tryptophan [extracellular]
   Genes: Slc7a6
   Evidence: PMID 14770309, 14770310

1328. MAR05674
   Na+ [extracellular] + threonine [cytosol] + tryptophan [extracellular] → Na+ [cytosol] + threonine [extracellular] + tryptophan [cytosol]
   Genes: Slc7a5 or Slc7a6
   Evidence: PMID 14770309, 14770310

1329. MAR05789
   Na+ [extracellular] + threonine [extracellular] + tyrosine [cytosol] → Na+ [cytosol] + threonine [cytosol] + tyrosine [extracellular]
   Genes: Slc7a6
   Evidence: PMID 14770309, 14770310

1330. MAR05704
   Na+ [extracellular] + threonine [cytosol] + tyrosine [extracellular] → Na+ [cytosol] + threonine [extracellular] + tyrosine [cytosol]
   Genes: Slc7a6
   Evidence: PMID 14770309, 14770310

1331. MAR05792
   Na+ [extracellular] + proline [cytosol] + threonine [extracellular] → Na+ [cytosol] + proline [extracellular] + threonine [cytosol]
   Genes: Slc7a6
   Evidence: PMID 14770309, 14770310

1332. MAR05742
   Na+ [extracellular] + proline [extracellular] + tryptophan [cytosol] → Na+ [cytosol] + proline [cytosol] + tryptophan [extracellular]
   Genes: Slc7a6
   Evidence: PMID 14770309, 14770310

1333. MAR05671
   Na+ [extracellular] + proline [cytosol] + tryptophan [extracellular] → Na+ [cytosol] + proline [extracellular] + tryptophan [cytosol]
   Genes: Slc7a5 or Slc7a6
   Evidence: PMID 14770309, 14770310

1334. MAR05744
   Na+ [extracellular] + proline [extracellular] + tyrosine [cytosol] → Na+ [cytosol] + proline [cytosol] + tyrosine [extracellular]
   Genes: Slc7a6
   Evidence: PMID 14770309, 14770310

1335. MAR05701
   Na+ [extracellular] + proline [cytosol] + tyrosine [extracellular] → Na+ [cytosol] + proline [extracellular] + tyrosine [cytosol]
   Genes: Slc7a6
   Evidence: PMID 14770309, 14770310

1336. MAR05748
   Na+ [extracellular] + proline [extracellular] + valine [cytosol] → Na+ [cytosol] + proline [cytosol] + valine [extracellular]
   Genes: Slc7a6
   Evidence: PMID 14770309, 14770310

1337. MAR05777
   Na+ [extracellular] + proline [cytosol] + valine [extracellular] → Na+ [cytosol] + proline [extracellular] + valine [cytosol]
   Genes: Slc7a6
   Evidence: PMID 14770309, 14770310

1338. MAR05749
   Na+ [extracellular] + proline [extracellular] + threonine [cytosol] → Na+ [cytosol] + proline [cytosol] + threonine [extracellular]
   Genes: Slc7a6
   Evidence: PMID 14770309, 14770310

1339. MAR04963
   glutamate [mitochondria] + proline [cytosol] → glutamate [cytosol] + proline [mitochondria]
   Evidence: PMID 11004451, 8898903

1340. MAR04931
   cystine [extracellular] + glutamate [cytosol] → cystine [cytosol] + glutamate [extracellular]
   Genes: Slc3a2 and Slc7a11
   Evidence: PMID 14770309, 14770310

1341. MAR04932
   glutamate [extracellular] + H+ [extracellular] + K+ [cytosol] + 3 Na+ [extracellular] → glutamate [cytosol] + H+ [cytosol] + K+ [extracellular] + 3 Na+ [cytosol]
   Genes: Slc1a1 or Slc1a2 or Slc1a3 or Slc1a6 or Slc1a7
   Evidence: PMID 14530974

1342. MAR05332
   ATP [cytosol] + glutamate [cytosol] + H2O [cytosol] → ADP [cytosol] + glutamate [extracellular] + H+ [cytosol] + Pi [cytosol]
   Genes: Slc17a6 or Slc17a7 or Slc17a8

1343. MAR05330
   glutamate [extracellular] + Na+ [extracellular] → glutamate [cytosol] + Na+ [cytosol]
   Genes: Slc1a1 or Slc1a2 or Slc1a3 or Slc1a6 or Slc1a7 or Slc25a20 or Slc6a19
   Evidence: PMID 10823827

1344. MAR03825
   aspartate [mitochondria] + glutamate [cytosol] + H+ [inner mitochondria] → aspartate [cytosol] + glutamate [mitochondria] + H+ [mitochondria]
   Genes: Slc25a12 or Slc25a13
   Evidence: PMID 14598172, 18406340

1345. MAR09737
   aspartate [cytosol] → aspartate [extracellular]

1346. MAR05328
   aspartate [extracellular] + Na+ [extracellular] → aspartate [cytosol] + Na+ [cytosol]
   Genes: Slc1a1 or Slc1a2 or Slc1a3 or Slc1a6 or Slc25a20
   Evidence: PMID 10823827

1347. MAR03863
   3-sulfinoalanine [cytosol] + aspartate [mitochondria] ⇌ 3-sulfinoalanine [mitochondria] + aspartate [cytosol]
   Genes: Slc25a12 or Slc25a13

1348. MAR03864
   3-sulfinoalanine [mitochondria] + glutamate [cytosol] + H+ [inner mitochondria] → 3-sulfinoalanine [cytosol] + glutamate [mitochondria] + H+ [mitochondria]
   Genes: Slc25a12 or Slc25a13

1349. MAR05447
   aspartate [extracellular] + H+ [extracellular] + K+ [cytosol] + 3 Na+ [extracellular] → aspartate [cytosol] + H+ [cytosol] + K+ [extracellular] + 3 Na+ [cytosol]
   Genes: Slc1a1 or Slc1a2 or Slc1a3 or Slc1a6 or Slc1a7
   Evidence: PMID 14530974

1350. Aspartate Intake by System Asct-1 Transporter
   aspartate [extracellular] + Na+ [extracellular] + proline [cytosol] → aspartate [cytosol] + Na+ [cytosol] + proline [extracellular]
   Genes: Slc1a4
   Evidence: PMID 14502423, 11824937
   Note: ISBN:9780121533502 chapter 10, pages 389-391

1351. MAR06373
   H+ [extracellular] + proline [extracellular] → H+ [cytosol] + proline [cytosol]
   Genes: Slc36a1 or Slc36a2 or Slc36a3 or Slc36a4
   Evidence: PMID 12748860

1352. MAR05125
   proline [cytosol] + H+ [inner mitochondria] → H+ [mitochondria] + proline [mitochondria]
   Evidence: PMID 11004451

1353. MAR05126
   proline [mitochondria] + H+ [inner mitochondria] → H+ [mitochondria] + proline [cytosol]

1354. Transport of L-Proline   via Proton Symport, Reversible, Lysosomal, EC 1.14.11.2
   H+ [lysosome] + proline [lysosome] ⇌ H+ [cytosol] + proline [cytosol]
   Genes: Slc36a1
   Evidence: PMID 11390972, 11959859

1355. Transport of L-Proline, Mitochondrial, EC 1.5.99.8
   proline [cytosol] → proline [mitochondria]

1356. Glutamate Intake by System Asct-1 Transporter
   glutamate [extracellular] + Na+ [extracellular] + proline [cytosol] → glutamate [cytosol] + Na+ [cytosol] + proline [extracellular]
   Genes: Slc1a4
   Evidence: PMID 14502423, 11824937
   Note: ISBN:9780121533502 chapter 10, pages 389-391

1357. MAR05122
   glutamate [cytosol] + H+ [cytosol] → glutamate [mitochondria] + H+ [mitochondria]
   Genes: Slc25a18 or Slc25a22
   Evidence: PMID 14598172, 8132483

1358. MAR08888
   glutamate [cytosol] ⇌ glutamate [endoplasmic reticulum]

1359. Orotate-Glutamate Antiport, EC 3.1.1.31
   glutamate [cytosol] + orotate [extracellular] ⇌ glutamate [extracellular] + orotate [cytosol]
   Genes: Slc22a7

1360. Glutamate Transport by B0At3
   chloride [extracellular] + glutamate [extracellular] + Na+ [extracellular] → chloride [cytosol] + glutamate [cytosol] + Na+ [cytosol]
   Genes: Cltrn and Slc6a18

1361. MAR04875
   orotate [cytosol] ⇌ orotate [extracellular]
   Evidence: PMID 7419607

1362. Orotate Transporter
   H+ [extracellular] + orotate [extracellular] → H+ [cytosol] + orotate [cytosol]
   Evidence: PMID 21749716

1363. MAR08938
   2 Na+ [extracellular] + proline [extracellular] → 2 Na+ [cytosol] + proline [cytosol]
   Genes: Slc6a7

1364. MAR09617
   chloride [extracellular] + Na+ [extracellular] + proline [extracellular] → chloride [cytosol] + Na+ [cytosol] + proline [cytosol]
   Genes: Slc6a7

1365. Transport of L-Proline by the Apical Imino Amino Acid Transporters
   chloride [extracellular] + 2 Na+ [extracellular] + proline [extracellular] → chloride [cytosol] + 2 Na+ [cytosol] + proline [cytosol]
   Genes: Cltrn and Slc6a20a
   Evidence: PMID 19657969, 15632147, 18195088, 18400692

1366. MAR05794
   Na+ [extracellular] + threonine [extracellular] + valine [cytosol] → Na+ [cytosol] + threonine [cytosol] + valine [extracellular]
   Genes: Slc7a6
   Evidence: PMID 14770309, 14770310

1367. MAR05779
   Na+ [extracellular] + threonine [cytosol] + valine [extracellular] → Na+ [cytosol] + threonine [extracellular] + valine [cytosol]
   Genes: Slc7a6
   Evidence: PMID 14770309, 14770310

1368. Transport of L-Threonine by Atb0 Transporter
   chloride [extracellular] + 2 Na+ [extracellular] + threonine [extracellular] → chloride [cytosol] + 2 Na+ [cytosol] + threonine [cytosol]
   Genes: Slc6a14
   Evidence: PMID 18195088

1369. MAR05952
   ornithine [extracellular] + threonine [cytosol] → ornithine [cytosol] + threonine [extracellular]
   Genes: Slc3a1 and Slc7a6 and Slc7a9
   Evidence: PMID 14770309, 14770310

1370. MAR05117
   threonine [cytosol] → threonine [mitochondria]
   Evidence: PMID 911815, 12930836, 16288981

1371. MAR05089
   valine [cytosol] ⇌ valine [extracellular]
   Genes: (Slc3a2 and Slc7a8) or Slc36a1 or Slc43a1 or Slc43a2 or Slc7a1 or Slc7a2 or Slc7a3 or Slc7a5 or Slc7a7
   Evidence: PMID 12930836, 16288981, 911815, 10049700, 10574970, 11389679, 11557028, 11564694, 12824232, 14574404

1372. MAR05314
   Na+ [extracellular] + valine [extracellular] → Na+ [cytosol] + valine [cytosol]
   Genes: Slc6a15 or Slc6a19
   Evidence: PMID 12930836, 17322374

1373. MAR05529
   tryptophan [cytosol] + valine [extracellular] ⇌ tryptophan [extracellular] + valine [cytosol]
   Genes: Abca1 or Slc7a5
   Evidence: PMID 14770309, 14770310

1374. MAR05080
   tryptophan [cytosol] ⇌ tryptophan [extracellular]
   Genes: (Slc3a2 and Slc7a8) or Slc16a10 or Slc36a1 or Slc43a1 or Slc43a2 or Slc7a1 or Slc7a2 or Slc7a3 or Slc7a5 or Slc7a7
   Evidence: PMID 12930836, 16288981, 911815, 10049700, 10574970, 11389679, 11557028, 11564694, 12824232, 14574404

1375. MAR05317
   Na+ [extracellular] + tryptophan [extracellular] → Na+ [cytosol] + tryptophan [cytosol]
   Genes: Slc6a19

1376. MAR05524
   tryptophan [cytosol] + tyrosine [extracellular] ⇌ tryptophan [extracellular] + tyrosine [cytosol]
   Genes: Slc7a5
   Evidence: PMID 14770309, 14770310

1377. MAR05668
   Na+ [extracellular] + tryptophan [extracellular] + tyrosine [cytosol] → Na+ [cytosol] + tryptophan [cytosol] + tyrosine [extracellular]
   Genes: Slc7a5 or Slc7a6
   Evidence: PMID 14770309, 14770310

1378. MAR05697
   Na+ [extracellular] + tryptophan [cytosol] + tyrosine [extracellular] → Na+ [cytosol] + tryptophan [extracellular] + tyrosine [cytosol]
   Genes: Slc7a6
   Evidence: PMID 14770309, 14770310

1379. MAR05673
   Na+ [extracellular] + tryptophan [extracellular] + valine [cytosol] → Na+ [cytosol] + tryptophan [cytosol] + valine [extracellular]
   Genes: Slc7a5 or Slc7a6
   Evidence: PMID 14770309, 14770310

1380. MAR05772
   Na+ [extracellular] + tryptophan [cytosol] + valine [extracellular] → Na+ [cytosol] + tryptophan [extracellular] + valine [cytosol]
   Genes: Slc7a6
   Evidence: PMID 14770309, 14770310

1381. Transport of L-Tryptophan by Atb0 Transporter
   chloride [extracellular] + 2 Na+ [extracellular] + tryptophan [extracellular] → chloride [cytosol] + 2 Na+ [cytosol] + tryptophan [cytosol]
   Genes: Slc6a14
   Evidence: PMID 18195088

1382. Transport of 3-Hydroxy-L-Kynurenine
   tryptophan [cytosol] + 3-hydroxy-L-kynurenine [extracellular] ⇌ 3-hydroxy-L-kynurenine [cytosol] + tryptophan [extracellular]
   Genes: Slc7a5

1383. Tyrptophan Transport by B0At3
   chloride [extracellular] + Na+ [extracellular] + tryptophan [extracellular] → chloride [cytosol] + Na+ [cytosol] + tryptophan [cytosol]
   Genes: Cltrn and Slc6a18

1384. MAR05546
   tyrosine [cytosol] + valine [extracellular] ⇌ tyrosine [extracellular] + valine [cytosol]
   Genes: Slc7a5
   Evidence: PMID 14770309, 14770310

1385. MAR05074
   tyrosine [cytosol] ⇌ tyrosine [extracellular]
   Genes: (Slc3a2 and Slc7a8) or Slc16a10 or Slc36a1 or Slc43a1 or Slc43a2 or Slc7a1 or Slc7a2 or Slc7a3 or Slc7a5 or Slc7a7
   Evidence: PMID 12930836, 16288981, 911815, 10049700, 10574970, 11389679, 11557028, 11564694, 12824232, 14574404

1386. MAR05318
   Na+ [extracellular] + tyrosine [extracellular] → Na+ [cytosol] + tyrosine [cytosol]
   Genes: Slc6a19

1387. MAR05774
   Na+ [extracellular] + tyrosine [cytosol] + valine [extracellular] → Na+ [cytosol] + tyrosine [extracellular] + valine [cytosol]
   Genes: Slc7a6
   Evidence: PMID 14770309, 14770310

1388. MAR05703
   Na+ [extracellular] + tyrosine [extracellular] + valine [cytosol] → Na+ [cytosol] + tyrosine [cytosol] + valine [extracellular]
   Genes: Slc7a6
   Evidence: PMID 14770309, 14770310

1389. MAR05099
   tyrosine [cytosol] + H+ [inner mitochondria] → H+ [mitochondria] + tyrosine [mitochondria]
   Evidence: PMID 12930836, 16288981, 911815, 10049700, 10574970, 11389679, 11557028, 11564694, 12824232, 14574404

1390. Vesicular Transport
   tyrosine [cytosol] → tyrosine [mitochondria]
   Evidence: PMID 10049700, 10574970, 11389679, 11557028, 11564694, 12824232, 12930836, 14574404, 16288981, 911815

1391. MAR09598
   chloride [extracellular] + 2 Na+ [extracellular] + valine [extracellular] → chloride [cytosol] + 2 Na+ [cytosol] + valine [cytosol]
   Genes: Slc6a14 or Slc6a9

1392. MAR05951
   ornithine [extracellular] + valine [cytosol] → ornithine [cytosol] + valine [extracellular]
   Genes: Slc3a1 and Slc7a6 and Slc7a9
   Evidence: PMID 14770309, 14770310

1393. Valine Transport by B0At3
   chloride [extracellular] + Na+ [extracellular] + valine [extracellular] → chloride [cytosol] + Na+ [cytosol] + valine [cytosol]
   Genes: Cltrn and Slc6a18

1394. MAR05118
   valine [cytosol] + H+ [inner mitochondria] → H+ [mitochondria] + valine [mitochondria]

1395. Valine Reversible Mitochondrial Transport
   valine [cytosol] ⇌ valine [mitochondria]
   Evidence: PMID 11004451

1396. Transport of L-Tyrosine by Atb0 Transporter
   chloride [extracellular] + 2 Na+ [extracellular] + tyrosine [extracellular] → chloride [cytosol] + 2 Na+ [cytosol] + tyrosine [cytosol]
   Genes: Slc6a14
   Evidence: PMID 18195088

1397. Tyrosine Transport by B0At3
   chloride [extracellular] + Na+ [extracellular] + tyrosine [extracellular] → chloride [cytosol] + Na+ [cytosol] + tyrosine [cytosol]
   Genes: Cltrn and Slc6a18

1398. MAR09597
   chloride [extracellular] + methionine [extracellular] + 2 Na+ [extracellular] → chloride [cytosol] + methionine [cytosol] + 2 Na+ [cytosol]
   Genes: Slc6a14 or Slc6a9

1399. Methionine Transport by B0At3
   chloride [extracellular] + methionine [extracellular] + Na+ [extracellular] → chloride [cytosol] + methionine [cytosol] + Na+ [cytosol]
   Genes: Cltrn and Slc6a18

1400. Transport of L-Phenylalanine by Atb0 Transporter
   chloride [extracellular] + 2 Na+ [extracellular] + phenylalanine [extracellular] → chloride [cytosol] + 2 Na+ [cytosol] + phenylalanine [cytosol]
   Genes: Slc6a14
   Evidence: PMID 18195088

1401. MAR05115
   phenylalanine [cytosol] + H+ [inner mitochondria] → H+ [mitochondria] + phenylalanine [mitochondria]

1402. MAR05116
   phenylalanine [mitochondria] + H+ [inner mitochondria] → H+ [mitochondria] + phenylalanine [cytosol]

1403. Transport of Methyl-Histidine by System L Transport (Lat2), EC 3.1.1.4
   phenylalanine [cytosol] + 3-Methylhistidine [extracellular] ⇌ phenylalanine [extracellular] + 3-Methylhistidine [cytosol]
   Evidence: PMID 2506342

1404. Transport of Phenylalanine by Y+Lat1 Or Y+Lat2 with Symport of H
   arginine [cytosol] + H+ [extracellular] + phenylalanine [extracellular] → arginine [extracellular] + H+ [cytosol] + phenylalanine [cytosol]
   Genes: (Slc3a2 and Slc7a6) or (Slc3a2 and Slc7a7)
   Evidence: PMID 11546643, 18195088

1405. Phenylalanine Transport by B0At3
   chloride [extracellular] + Na+ [extracellular] + phenylalanine [extracellular] → chloride [cytosol] + Na+ [cytosol] + phenylalanine [cytosol]
   Genes: Cltrn and Slc6a18

1406. Transport of Methyl-Histidine by System N Transport, EC 3.1.1.4
   Na+ [cytosol] + 3-Methylhistidine [cytosol] ⇌ Na+ [extracellular] + 3-Methylhistidine [extracellular]
   Evidence: PMID 2506342

1407. Transport of Methyl-Histidine by System L Transport (Lat1), EC 3.1.1.4
   leucine [cytosol] + 3-Methylhistidine [extracellular] ⇌ leucine [extracellular] + 3-Methylhistidine [cytosol]
   Evidence: PMID 2506342

1408. Leucine Transport by B0At3
   chloride [extracellular] + leucine [extracellular] + Na+ [extracellular] → chloride [cytosol] + leucine [cytosol] + Na+ [cytosol]
   Genes: Cltrn and Slc6a18

1409. Hydrolysis of Leucylleucine
   H2O + Leucylleucine ⇌ 2 leucine  (cytosol)
   Genes: Lap3
   Evidence: PMID 1908238, 1931152

1410. Transport of 3-O-Methyldopa
   leucine [cytosol] + 3-O-methyldopa [extracellular] ⇌ 3-O-methyldopa [cytosol] + leucine [extracellular]
   Evidence: PMID 2095572

1411. Transport of 3-Methoxy-Tyrosine into Mitochondrial
   3-O-methyldopa [cytosol] → 3-O-methyldopa [mitochondria]

1412. MAR06321
   H+ [cytosol] + lysine [mitochondria] → H+ [mitochondria] + lysine [cytosol]
   Genes: Slc25a15 or Slc25a2
   Evidence: PMID 14598172, 8132483

1413. MAR08917
   lysine [extracellular] + Na+ [extracellular] → lysine [cytosol] + Na+ [cytosol]
   Genes: Slc22a5

1414. MAR09596
   chloride [extracellular] + lysine [extracellular] + 2 Na+ [extracellular] → chloride [cytosol] + lysine [cytosol] + 2 Na+ [cytosol]
   Genes: Slc6a14 or Slc6a9

1415. MAR06325
   histidine [cytosol] + H+ [inner mitochondria] → H+ [mitochondria] + histidine [mitochondria]
   Genes: Slc25a2

1416. MAR06326
   histidine [mitochondria] + H+ [inner mitochondria] → H+ [mitochondria] + histidine [cytosol]
   Genes: Slc25a2
   Evidence: PMID 14598172, 8132483

1417. MAR06384
   H+ [cytosol] + histidine [extracellular] + Na+ [extracellular] → H+ [extracellular] + histidine [cytosol] + Na+ [cytosol]
   Genes: Slc38a2 or Slc38a5
   Evidence: PMID 12845534

1418. MAR09593
   chloride [extracellular] + histidine [extracellular] + 2 Na+ [extracellular] → chloride [cytosol] + histidine [cytosol] + 2 Na+ [cytosol]
   Genes: Slc6a14 or Slc6a9

1419. MAR06379
   homoserine [extracellular] + Na+ [extracellular] → homoserine [cytosol] + Na+ [cytosol]
   Genes: Slc7a1 or Slc7a2 or Slc7a3
   Evidence: PMID 12845534, 10823827, 11452978, 15632147

1420. Transport of L-Homoserine, Mitochondrial
   homoserine [mitochondria] ⇌ homoserine [cytosol]

1421. MAR06383
   H+ [cytosol] + homoserine [extracellular] + Na+ [extracellular] → H+ [extracellular] + homoserine [cytosol] + Na+ [cytosol]
   Genes: Slc7a1 or Slc7a2 or Slc7a3
   Evidence: PMID 12845534

1422. MAR04982
   sarcosine [cytosol] ⇌ sarcosine [extracellular]
   Evidence: PMID 11004451, 4684694, 5096515, 7388024

1423. MAR08731
   sarcosine [cytosol] ⇌ sarcosine [mitochondria]

1424. MAR03850
   sarcosine [cytosol] ⇌ sarcosine [peroxisome]

1425. MAR09616
   chloride [extracellular] + glycine [extracellular] + Na+ [extracellular] → chloride [cytosol] + glycine [cytosol] + Na+ [cytosol]
   Genes: Slc6a5 or Slc6a9

1426. Transport of L-Glutamine by Atb0 Transporter
   chloride [extracellular] + glutamine [extracellular] + 2 Na+ [extracellular] → chloride [cytosol] + glutamine [cytosol] + 2 Na+ [cytosol]
   Genes: Slc6a14
   Evidence: PMID 18195088

1427. Diffusion of Putriscine into the Endothelial Cells
   putrescine [extracellular] ⇌ putrescine [cytosol]
   Evidence: PMID 9505881, 11564949

1428. MAR04959
   putrescine [cytosol] ⇌ putrescine [mitochondria]
   Evidence: PMID 1526979

1429. Transport of Hydroxy-Proline
   alanine [extracellular] + Na+ [extracellular] + trans-4-hydroxy-L-proline [cytosol] → alanine [cytosol] + Na+ [cytosol] + trans-4-hydroxy-L-proline [extracellular]
   Genes: Slc1a4
   Evidence: PMID 14502423, 17475673

1430. Transport of L-Oh-Proline by the Apical Imino Amino Acid Transporters in Kidney And Intestine
   chloride [extracellular] + 2 Na+ [extracellular] + trans-4-hydroxy-L-proline [extracellular] → chloride [cytosol] + 2 Na+ [cytosol] + trans-4-hydroxy-L-proline [cytosol]
   Genes: Cltrn and Slc6a20a
   Evidence: PMID 19657969, 15632147, 18195088, 18400692, 19184091

1431. Transport of Trans-4-Hydroxy-L-Proline
   trans-4-hydroxy-L-proline [extracellular] ⇌ trans-4-hydroxy-L-proline [mitochondria]

1432. Alanine Transport by B0At3
   alanine [extracellular] + chloride [extracellular] + Na+ [extracellular] → alanine [cytosol] + chloride [cytosol] + Na+ [cytosol]
   Genes: Cltrn and Slc6a18

1433. MAR09601
   beta-alanine [extracellular] + chloride [extracellular] + 2 Na+ [extracellular] → beta-alanine [cytosol] + chloride [cytosol] + 2 Na+ [cytosol]
   Genes: Slc6a14 or Slc6a6 or Slc6a9

1434. MAR07736
   ATP [cytosol] + 3 beta-alanine [cytosol] + H2O [cytosol] → ADP [cytosol] + 3 beta-alanine [extracellular] + H+ [cytosol] + Pi [cytosol]
   Genes: Slc32a1

1435. MAR04952
   beta-alanine [extracellular] → beta-alanine [cytosol]
   Evidence: PMID 10721894, 11787643, 12269802, 12504794, 16955229, 17401668, 18599538, 3132542, 487087, 551321, 6418146, 7731061, 8010975, 8382624, 8654117, 8899554, 911815, 917262

1436. MAR04953
   beta-alanine [cytosol] ⇌ beta-alanine [mitochondria]
   Evidence: PMID 10721894, 11787643, 12269802, 12504794, 16955229, 17401668, 18599538, 3132542, 487087, 551321, 6418146, 7731061, 8010975, 8382624, 8654117, 8899554, 911815, 917262

1437. B-Alanine Secretion via Secretory Vesicle (ATP Driven), EC 2.3.1.65
   ATP [cytosol] + beta-alanine [cytosol] + H2O [cytosol] → ADP [cytosol] + beta-alanine [extracellular] + H+ [cytosol] + Pi [cytosol]
   Genes: Slc32a1
   Evidence: PMID 12750892, 15383652

1438. MAR09602
   beta-alanine [extracellular] + 2 chloride [extracellular] + 3 Na+ [extracellular] → beta-alanine [cytosol] + 2 chloride [cytosol] + 3 Na+ [cytosol]
   Genes: Slc6a12

1439. Transport of Beta Alanine by Pat1 in Renal And Intestinal Cells
   beta-alanine [extracellular] + H+ [extracellular] → beta-alanine [cytosol] + H+ [cytosol]
   Genes: Slc36a1
   Evidence: PMID 17123464, 18400692, 11390972, 15345686, 18195088

1440. MAR09603
   betaine [extracellular] + 2 chloride [extracellular] + 3 Na+ [extracellular] → betaine [cytosol] + 2 chloride [cytosol] + 3 Na+ [cytosol]
   Genes: Slc6a12

1441. MAR09613
   4-aminobutyrate [extracellular] + chloride [extracellular] + 2 Na+ [extracellular] → 4-aminobutyrate [cytosol] + chloride [cytosol] + 2 Na+ [cytosol]
   Genes: Slc6a1 or Slc6a11 or Slc6a13

1442. MAR09620
   chloride [extracellular] + choline [extracellular] + Na+ [extracellular] → chloride [cytosol] + choline [cytosol] + Na+ [cytosol]
   Genes: Slc5a7

1443. MAR04954
   choline [cytosol] ⇌ choline [extracellular]
   Genes: Slc22a1 or Slc22a2 or Slc22a5 or Slc44a1 or Slc44a2 or Slc44a3 or Slc44a4 or Slc44a5
   Evidence: PMID 16636297, 18632827, 8707261

1444. MAR07734
   choline [extracellular] + Na+ [extracellular] → choline [cytosol] + Na+ [cytosol]
   Genes: Slc5a7

1445. MAR08657
   choline [cytosol] ⇌ choline [mitochondria]

1446. MAR08361
   choline [cytosol] ⇌ choline [nucleus]

1447. MAR08524
   choline [cytosol] ⇌ choline [Golgi apparatus]

1448. MAR08526
   choline [cytosol] ⇌ choline [endoplasmic reticulum]

Subsystem: Transport reactions